Organism: Bos taurus
Category: Metabolite Pathway / Metabolic
Propagated by homology from SMP0024406

Description:
A triglyceride (TG, triacylglycerol, TAG, or triacylglyceride) is an ester derived from glycerol and three fatty acids. Triglycerides are the main constituents of body fat in humans and other animals, as well as vegetable fat. They are also present in the blood to enable the bidirectional transference of adipose fat and blood glucose from the liver, and are a major component of human skin oils. (Wikipedia) De novo biosynthesis of triglycerides is also known as the phosphatidic acid pathway, and it is mainly associated with the liver and adipose tissue. All membrane-localized enzymes are coloured dark green in the image. First, dihydroxyacetone phosphate (or glycerone phosphate) from glycolysis is used by the cytosolic enzyme glycerol-3-phosphate dehydrogenase [NAD(+)] to synthesize sn-glycerol 3-phosphate. Second, the mitochondrial outer membrane enzyme glycerol-3-phosphate acyltransferase esterifies an acyl-group to the sn-1 position of sn-glycerol 3-phosphate to form 1-acyl-sn-glycerol 3-phosphate (lysophosphatidic acid or LPA). The next three steps are localized to the endoplasmic reticulum membrane. The enzyme 1-acyl-sn-glycerol-3-phosphate acyltransferase converts LPA into phosphatidic acid (1,2-diacyl-sn-glycerol 3-phosphate) by esterifying an acyl-group to the sn-2 position of the glycerol backbone. Next, magnesium-dependent phosphatidate phosphatase catalyzes the conversion of phosphatidic acid into diacylglycerol. Last, the enzyme diacylglycerol O-acyltransferase synthesizes triacylglycerol from diacylglycerol and a fatty acyl-CoA.

Reactions among these elements:
1. Dihydroxyacetone phosphate + NADH => Glycerol 3-phosphate + NAD; enzyme: Glycerol-3-phosphate dehydrogenase [NAD(+)], cytoplasmic (GPD1)
2. Linoleoyl-CoA + Glycerol 3-phosphate => Coenzyme A + LysoPA(18:2(9Z,12Z)/0:0); enzyme: Glycerol-3-phosphate acyltransferase (GNPAT), glycerol-3-phosphate acyltransferase
3. LysoPA(18:2(9Z,12Z)/0:0) + Clupanodonoyl-CoA => Coenzyme A + PA(18:2(9Z,12Z)/22:5(7Z,10Z,13Z,16Z,19Z)); enzyme: 1-Acyl-sn-glycerol-3-phosphate acyltransferase (AGPAT1)
4. PA(18:2(9Z,12Z)/22:5(7Z,10Z,13Z,16Z,19Z)) + Water => DG(18:2(9Z,12Z)/22:5(7Z,10Z,13Z,16Z,19Z)/0:0) + Phosphate; enzyme: Phosphatidate phosphatase
5. DG(18:2(9Z,12Z)/22:5(7Z,10Z,13Z,16Z,19Z)/0:0) + α-Linolenoyl-CoA => TG(18:2(9Z,12Z)/22:5(7Z,10Z,13Z,16Z,19Z)/18:3(9Z,12Z,15Z)) + Coenzyme A; enzyme: Diacylglycerol O-acyltransferase

Proteins:
Glycerol-3-phosphate dehydrogenase [NAD(+)], cytoplasmic (GPD1, Q5EA88)

Metabolites:
Clupanodonoyl-CoA; Coenzyme A; DG(18:2(9Z,12Z)/22:5(7Z,10Z,13Z,16Z,19Z)/0:0); Dihydroxyacetone phosphate; Glycerol 3-phosphate; Hydrogen Ion; Linoleoyl-CoA; LysoPA(18:2(9Z,12Z)/0:0); NAD; NADH; PA(18:2(9Z,12Z)/22:5(7Z,10Z,13Z,16Z,19Z)); Phosphate; TG(18:2(9Z,12Z)/22:5(7Z,10Z,13Z,16Z,19Z)/18:3(9Z,12Z,15Z)); Water; α-Linolenoyl-CoA

References:
PMID 16305752, PMID 16276094, PMID 11860120, PMID 19393038, PMID 11827942, PMID 12077321

Pathway: De Novo Triacylglycerol Biosynthesis TG(18:2(9Z,12Z)/22:5(7Z,10Z,13Z,16Z,19Z)/18:3(9Z,12Z,15Z)) (SMP0156809)